Citric Acid Cycle in Pyramidobacter piscolens W5455
Subsystem of Pyramidobacter piscolens W5455 (cgj-tang/MAMBO_MCMC_run), a genome-scale metabolic model of Pyramidobacter piscolens W5455. It holds 12 reactions and 14 genes.
The model file names no subsystems; reactions are grouped by the subsystem or pathway that their identifiers have in BiGG, VMH, KEGG or MetaCyc, so a group may be only a fragment of its pathway.

1. aconitase (ACONT), EC 4.2.1.3
   Citrate ⇌ Isocitrate  (cytosol)
   Genes: 352165.3.peg.1401

2. aconitase (half-reaction B, Isocitrate hydro-lyase) (ACONTb), EC 4.2.1.3
   cis-Aconitate + Water ⇌ Isocitrate  (cytosol)
   Genes: g.1034.peg.311

3. aconitase (half-reaction A, Citrate hydro-lyase) (ACONTa), EC 4.2.1.3
   Citrate ⇌ cis-Aconitate + Water  (cytosol)
   Genes: g.1034.peg.311

4. Citrate lyase (CITL), EC 4.1.3.6
   Citrate → acetate + Oxaloacetate  (cytosol)
   Genes: g.1034.peg.1280 or g.1034.peg.1719 or g.1034.peg.2076 or g.1034.peg.1866 or g.1034.peg.1347

5. malate dehydrogenase (MDH), EC 1.1.1.37
   (S)-malate(2-) + Nicotinamide adenine dinucleotide ⇌ proton + Nicotinamide adenine dinucleotide - reduced + Oxaloacetate  (cytosol)

6. ITP oxaloacetate carboxy lyase adding ITP phosphoenolpyruvate forming, irreversible (OAACLi)
   ITP(3-) + Oxaloacetate → carbon dioxide + IDP(3-) + Phosphoenolpyruvate  (cytosol)
   Genes: g.1034.peg.1916

7. phosphoenolpyruvate carboxykinase (PPCKr), EC 4.1.1.49
   ATP + Oxaloacetate ⇌ ADP + carbon dioxide + Phosphoenolpyruvate  (cytosol)
   Genes: 352165.3.peg.1902

8. fumarate reductase (FRD2), EC 1.3.99.1
   Fumarate + Menaquinol 8 → Menaquinone 8 + Succinate  (cytosol)
   Genes: 352165.3.peg.1715 and 352165.3.peg.1716

9. succinate dehydrogenase (SUCD1), EC 1.3.5.2
   Flavin adenine dinucleotide oxidized + Succinate ⇌ Flavin adenine dinucleotide reduced + Fumarate  (cytosol)
   Genes: g.1034.peg.529 and Unknown and Unknown

10. fumarate reductase (FRD3), EC 1.3.99.1
   2-Demethylmenaquinol 8 + Fumarate → 2-Demethylmenaquinone 8 + Succinate  (cytosol)
   Genes: 352165.3.peg.1715 and 352165.3.peg.1716

11. succinyl-CoA synthetase (ADP-forming) (SUCOAS), EC 6.2.1.5
   ATP + Coenzyme A + Succinate ⇌ ADP + hydrogenphosphate + Succinyl-CoA  (cytosol)

12. fumarase (FUM), EC 4.2.1.2
   Fumarate + Water ⇌ (S)-malate(2-)  (cytosol)
   Genes: 352165.3.peg.985

Genes: 352165.3.peg.1401, g.1034.peg.311, g.1034.peg.1280, g.1034.peg.1719, g.1034.peg.2076, g.1034.peg.1866, g.1034.peg.1347, 352165.3.peg.1715, 352165.3.peg.1716, 352165.3.peg.985, g.1034.peg.1916, 352165.3.peg.1902, g.1034.peg.529, Unknown